Organism: Escherichia coli O157:H7 str. Sakai
Category: Metabolite Pathway / Metabolic
Propagated by homology from SMP0002036

## Summary
E. coli K-12 can utilize six existing hexitols as source of carbon and energy. Hexitols can enter bacterial cell by specific phosphotransferase system, which is consisted of mannose permease IID component, mannose permease IIC component and PTS system mannose-specific EIIAB component. Sorbitol-6-phosphate will be converted to fructose 6-phosphate by sorbitol-6-phosphate dehydrogenase with cofactor NAD. Sorbitol-6-phosphate will be transformed into β-D-Fructose 6-phosphate spontaneously, which the later product will undergo glycolysis I.

## References
PMID 3553176, PMID 9205837, PMID 9278503, PMID 2457575, PMID 2411636, PMID 2960675, PMID 2951378, PMID 9097040

Pathway: D-Sorbitol Degradation II (SMP0354190)